One subsystem of Brevinemataceae_MAG_02__testmultiplegenomes_RAST_fbamodel_SEED_model (TheMEMOLab/SalmonMicrobialGenomeAtlas_SMGA), a genome-scale metabolic model of an organism or community that the file does not name: 5 reactions and 3 genes.
The model file names no subsystems; reactions are grouped by the subsystem or pathway that their identifiers have in BiGG, VMH, KEGG or MetaCyc, so a group may be only a fragment of its pathway.

- H2O + Bactoprenyl diphosphate → Phosphate + 2 H+ + Undecaprenylphosphate in the cytosol_0. Undecaprenyl-diphosphate phosphohydrolase (EC 3.6.1.27), encoded by Brevinemataceae_MAG_02__testmultiplegenomes.RAST.CDS.492.
- Undecaprenylphosphate + UDPMurAc(oyl-L-Ala-D-gamma-Glu-L-Lys-D-Ala-D-Ala) ⇌ UMP + MurAc(oyl-L-Ala-D-gamma-Glu-L-Lys-D-Ala-D-Ala)-diphospho- undecaprenol in the cytosol_0. UDPMurAcoyl L Ala D gamma Glu L Lys D Ala D Ala undecaprenyl phosphate phospho N acetylmuramoyl pentapeptide transferase (EC 2.7.8.13), encoded by Brevinemataceae_MAG_02__testmultiplegenomes.RAST.CDS.406.
- Undecaprenylphosphate + UDP-N-acetylmuramoyl-L-alanyl-D-glutamyl-6-carboxy-L-lysyl-D-alanyl- D-alanine ⇌ UMP + Undecaprenyl-diphospho-N-acetylmuramoyl-L-alanyl-D-glutamyl-meso-2-6-diaminopimeloyl-D-alanyl-D-alanine in the cytosol_0. UDP N acetylmuramoyl L alanyl gamma D glutamyl meso 2 6 diaminopimeloyl D alanyl D alanine undecaprenyl phosphate phospho N acetylmuramoyl pentapeptide transferase (EC 2.7.8.13), encoded by Brevinemataceae_MAG_02__testmultiplegenomes.RAST.CDS.406.
- UDP-N-acetylglucosamine + Undecaprenyl-diphospho-N-acetylmuramoyl-L-alanyl-D-glutamyl-meso-2-6-diaminopimeloyl-D-alanyl-D-alanine ⇌ UDP + Undecaprenyl-diphospho-N-acetylmuramoyl--N-acetylglucosamine-L-ala-D-glu-meso-2-6-diaminopimeloyl-D-ala-D-ala in the cytosol_0. UDP N acetyl D glucosamine undecaprenyl diphospho N acetylmuramoyl L alanyl gamma D glutamyl meso 2 6 diaminopimeloyl D alanyl D alanine 4 beta N acetylglucosaminlytransferase (EC 2.4.1.227), encoded by Brevinemataceae_MAG_02__testmultiplegenomes.RAST.CDS.646.
- UDP-N-acetylglucosamine + MurAc(oyl-L-Ala-D-gamma-Glu-L-Lys-D-Ala-D-Ala)-diphospho- undecaprenol ⇌ UDP + Undecaprenyl-diphospho-N-acetylmuramoyl-(N-acetylglucosamine)-L-alanyl-gamma-D-glutamyl-L-lysyl-D-alanyl-D-alanine in the cytosol_0. UDP N acetyl D glucosamine N acetyl alpha D muramyloyl L Ala gamma D Glu L Lys D Ala D Ala diphosphoundecaprenol 4 beta N acetylglucosaminlytransferase (EC 2.4.1.227), encoded by Brevinemataceae_MAG_02__testmultiplegenomes.RAST.CDS.646.

Genes: Brevinemataceae_MAG_02__testmultiplegenomes.RAST.CDS.646, Brevinemataceae_MAG_02__testmultiplegenomes.RAST.CDS.406, Brevinemataceae_MAG_02__testmultiplegenomes.RAST.CDS.492

Subsystem: Peptidoglycan biosynthesis